AGORA 1.03 Bacteroides sp. 4_1_36: Lipopolysaccharide biosynthesis
Organism: Bacteroides sp. 4_1_36
16 reactions and 15 genes.

reaction | equation | compartment | EC | gene rule | PMID
HEPT2: heptosyltransferase II (LPS core synthesis) | ADP-L-glycero-D-manno-heptose + heptosyl-kdo2-lipidA -> ADP + H+ + heptosyl-heptosyl-kdo2-lipidA | cytosol | 2 | 457393.3.peg.93 | -
KDOPSr: 3-deoxy-D-manno-octulosonic-acid 8-phosphate synthease, reversible | D-Arabinose 5-phosphate + H2O + Phosphoenolpyruvate <-> 3-Deoxy-D-manno-octulosonate 8-phosphate + phosphate | cytosol | - | 457393.3.peg.3788 | -
KDOPP: 3-deoxy-manno-octulosonate-8-phosphatase | H2O + 3-Deoxy-D-manno-octulosonate 8-phosphate -> 3-Deoxy-D-manno-2-octulosonate + phosphate | cytosol | 3.1.3.45 | 457393.3.peg.1803 | -
KDOCT2: 3-deoxy-manno-octulosonate cytidylyltransferase | CTP + 3-Deoxy-D-manno-2-octulosonate -> CMP-3-deoxy-D-manno-octulosonate + Diphosphate | cytosol | 2.7.7.38 | 457393.3.peg.1237 | -
CDOSKT: 3-deoxy-D-manno-octulosonic acid transferase | CMP-3-deoxy-D-manno-octulosonate + KDO-lipid IV(A) <-> CMP + H+ + KDO(2)-lipid IV(A) | cytosol | - | 457393.3.peg.464 | -
EDTXS1: Endotoxin Synthesis (lauroyl transferase) | Dodecanoyl-ACP (n-C12:0ACP) + KDO(2)-lipid IV(A) -> acyl carrier protein + KDO(2)-lipid IV(A) with laurate | cytosol | 2.3.1.241 | 457393.3.peg.2026 | -
MOAT: 3-deoxy-D-manno-octulosonic acid transferase | CMP-3-deoxy-D-manno-octulosonate + 2,3,23-Tetrakis(beta-hydroxymyristoyl)-D-glucosaminyl-1,6-beta-D-glucosamine 1,4-bisphosphate -> CMP + H+ + KDO-lipid IV(A) | cytosol | 2.4.99.12 | 457393.3.peg.464 | -
S7PIr: sedoheptulose 7-phosphate isomerase (reversible) | Sedoheptulose 7-phosphate <-> D-Glycero-D-manno-heptose 7-phosphate | cytosol | - | 457393.3.peg.90 | -
GMHEPK: D-glycero-D-manno-heptose 7-phosphate kinase | ATP + D-Glycero-D-manno-heptose 7-phosphate -> ADP + D-Glycero-D-manno-heptose 1,7-bisphosphate + H+ | cytosol | - | 457393.3.peg.92 | -
GMHEPPA: D-glycero-D-manno-heptose 1,7-bisphosphate phosphatase | D-Glycero-D-manno-heptose 1,7-bisphosphate + H2O -> D-Glycero-D-manno-heptose 1-phosphate + phosphate | cytosol | - | 457393.3.peg.91 | -
GMHEPAT: D-glycero-D-manno-hepose 1-phosphate adenyltransferase | ATP + D-Glycero-D-manno-heptose 1-phosphate + H+ -> ADP-D-glycero-D-manno-heptose + Diphosphate | cytosol | 2.7.7.70 | 457393.3.peg.92 | -
TDPDRRr: dTDP-4-dehydrorhamnose reductase, reversible | dTDP-4-dehydro-6-deoxy-L-mannose(2-) + H+ + NADPH <-> dTDP-L-rhamnose + NADP+ | cytosol | - | 457393.3.peg.1223 or 457393.3.peg.1834 | -
U23GAAT: UDP-3-O-(3-hydroxymyristoyl)glucosamine acyltransferase | (R)-3-Hydroxytetradecanoyl-[acyl-carrier protein] + UDP-3-O-(3-hydroxytetradecanoyl)-D-glucosamine -> acyl carrier protein + H+ + UDP-2,3-bis(3-hydroxytetradecanoyl)glucosamine | cytosol | 2.3.1.191 | 457393.3.peg.3309 | -
LPADSS: Lipid A disaccaride synthase | 2,3-Bis(3-hydroxytetradecanoyl)-beta-D-glucosaminyl 1-phosphate + UDP-2,3-bis(3-hydroxytetradecanoyl)glucosamine -> H+ + Lipid A Disaccharide + UDP | cytosol | 2.4.1.182 | 457393.3.peg.3440 | -
TDSK: Tetraacyldisaccharide 4kinase | ATP + Lipid A Disaccharide -> ADP + H+ + 2,3,23-Tetrakis(beta-hydroxymyristoyl)-D-glucosaminyl-1,6-beta-D-glucosamine 1,4-bisphosphate | cytosol | 2.7.1.130 | 457393.3.peg.3848 | -
USHD: UDP-sugar hydrolase | H2O + UDP-2,3-bis(3-hydroxytetradecanoyl)glucosamine -> 2 H+ + 2,3-Bis(3-hydroxytetradecanoyl)-beta-D-glucosaminyl 1-phosphate + UMP | cytosol | 3.6.1.54 | 457393.3.peg.832 | -